Glycerophospholipid metabolism in Flavobacteriaceae bacterium (strain 3519-10)
Subsystem of Path2Models BMID000000141935, a genome-scale metabolic model of Flavobacteriaceae bacterium (strain 3519-10). It holds 12 reactions and 16 genes.
The model assigns no subsystems; reactions are grouped by the KEGG pathway of their KEGG reaction, so a group may be only a fragment of its pathway. Arrows are two-way because the pipeline did not curate directions.

1. CDP-diacylglycerol:L-serine 3-phosphatidyltransferase, EC 2.7.8.8
   H(+) + CMP + 3-sn-phosphatidyl-L-serine ⇌ a CDP-diacylglycerol + L-serine  (intracellular)
   Genes: FIC_00694 or MetaCyc_GHFZ_694_MONOMER

2. CTP:phosphatidate cytidyltransferase, EC 2.7.7.41
   H(+) + diphosphate(3-) + a CDP-diacylglycerol ⇌ H(+) + a 1,2-diacylglycerol-3-phosphate + CTP(3-)  (intracellular)
   Genes: FIC_02435 or MetaCyc_GHFZ_2435_MONOMER

3. acyl-CoA:1-acyl-sn-glycerol-3-phosphate 2-O-acyltransferase, EC 2.3.1.51
   a 1,2-diacylglycerol-3-phosphate + CoA ⇌ 1-acyl-sn-glycerol 3-phosphate + acyl-CoA  (intracellular)
   Genes: FIC_00466 or FIC_02122 or MetaCyc_GHFZ_2122_MONOMER

4. acyl-CoA:sn-glycerol-3-phosphate 1-O-acyltransferase, EC 2.3.1.15
   CoA + 1-acyl-sn-glycerol 3-phosphate ⇌ acyl-CoA + sn-glycerol 3-phosphate(2-)  (intracellular)

5. sn-Glycerol-3-phosphate:NAD+ 2-oxidoreductase, EC 1.1.1.261, 1.1.1.8, 1.1.1.94
   H(+) + NADH(2-) + glycerone phosphate ⇌ sn-glycerol 3-phosphate(2-) + NAD(+)  (intracellular)
   Genes: FIC_01622

6. sn-Glycerol-3-phosphate:NADP+ 2-oxidoreductase, EC 1.1.1.261, 1.1.1.94
   H(+) + NADPH + glycerone phosphate ⇌ NADP(+) + sn-glycerol 3-phosphate(2-)  (intracellular)
   Genes: FIC_01622 or MetaCyc_GHFZ_1622_MONOMER

7. CTP:sn-glycerol-3-phosphate cytidylyltransferase, EC 2.7.7.39
   H(+) + diphosphate(3-) + CDP-glycerol(2-) ⇌ H(+) + CTP(3-) + sn-glycerol 3-phosphate(2-)  (intracellular)
   Genes: FIC_01923 or MetaCyc_GHFZ_1923_MONOMER

8. CTP:1,2-diacyl-sn-glycerol 3-phosphotransferase, EC 2.7.1.174
   H(+) + a 1,2-diacylglycerol-3-phosphate + CDP ⇌ 1,2-diacyl-sn-glycerol + CTP(3-)  (intracellular)
   Genes: FIC_01051

9. ATP:1,2-diacylglycerol 3-phosphotransferase, EC 2.7.1.107
   H(+) + a 1,2-diacylglycerol-3-phosphate + ADP ⇌ ATP + 1,2-diacyl-sn-glycerol  (intracellular)
   Genes: FIC_01051 or MetaCyc_GHFZ_1051_MONOMER

10. 1,2-diacyl-sn-glycerol 3-phosphate phosphohydrolase, EC 3.1.3.4, 3.1.3.81
   1,2-diacyl-sn-glycerol + phosphate ⇌ a 1,2-diacylglycerol-3-phosphate + H2O  (intracellular)
   Genes: FIC_01051 or MetaCyc_GHFZ_647_MONOMER

11. L-1-phosphatidylethanolamine:L-serine phosphatidyltransferase, EC 2.7.8.29
   ethanolamine + 3-sn-phosphatidyl-L-serine ⇌ sn-glycero-3-phosphoethanolamine zwitterion + L-serine  (intracellular)
   Genes: FIC_02436

12. Phsophatidyl-L-serine carboxy-lyase, EC 4.1.1.65
   H(+) + 3-sn-phosphatidyl-L-serine ⇌ CO(2) + sn-glycero-3-phosphoethanolamine zwitterion  (intracellular)
   Genes: FIC_02436 or MetaCyc_GHFZ_2436_MONOMER